One subsystem of 2702.110 (emmamglass/Gardnerella_Pangenome), a genome-scale metabolic model of Gardnerella vaginalis: 4 reactions and 1 gene.
The model file names no subsystems; reactions are grouped by the subsystem or pathway that their identifiers have in BiGG, VMH, KEGG or MetaCyc, so a group may be only a fragment of its pathway.
Identifiers like lmoi:VV02_08280 are KEGG genes, often of other species, which seem to stand in for this genome's matching genes.

reaction | equation | compartment | EC | gene rule | PMID
4-isopropenyl-7-methyloxepan-2-one lactonohydrolase | (4S,7R)-4-Isopropenyl-7-methyl-2-oxo-oxepanone + H2O -> (3S)-6-Hydroxy-3-isopropenyl-heptanoate + H+ | cytosol | 3.1.1.83 | lmoi:VV02_08280 | -
Monoterpene Epsilon-Lactone Hydrolase | (3S,6S)-6-Isopropenyl-3-methyl-2-oxo-oxepanone -> (5S)-6-Hydroxy-5-isopropenyl-2-methylhexanoate | cytosol | 3.1.1.83 | lmoi:VV02_08280 | -
Monoterpene Epsilon-Lactone Hydrolase | (4R,7R)-4-Isopropenyl-7-methyl-2-oxo-oxepanone -> (3R)-6-Hydroxy-3-isopropenyl-heptanoate | cytosol | 3.1.1.83 | lmoi:VV02_08280 | -
Isopropenylmethyloxepan-2-One Lactonohydrolase | (3S,6R)-6-Isopropenyl-3-methyl-2-oxo-oxepanone -> (5R)-6-Hydroxy-5-isopropenyl-2-methylhexanoate | cytosol | 3.1.1.83 | lmoi:VV02_08280 | -

Subsystem: Limonene and pinene degradation